Arachidonic acid metabolism in Mycobacterium tuberculosis RGTB423
Subsystem of Path2Models BMID000000142622, a genome-scale metabolic model of Mycobacterium tuberculosis RGTB423. It holds 1 reaction and 1 gene.
The model assigns no subsystems; reactions are grouped by the KEGG pathway of their KEGG reaction, so a group may be only a fragment of its pathway. Arrows are two-way because the pipeline did not curate directions.

1. (5-Glutamyl)-peptide:amino-acid 5-glutamyltransferase, EC 2.3.2.2
   H(+) + an L-amino acid + leukotriene C4 <=> 5-L-glutamyl amino acid + leukotriene D4  (intracellular)
   Genes: MRGA423_14920